A KEGG organism pathway
Organism: Paenibacillus sp. E222 (Prokaryotes > Bacteria > Bacilli > Paenibacillus)
Genes are placed on KEGG's reference pathway by orthology. The organism may not use every step.

Reactions:
- Trinitrotoluene => 4-Hydroxylamino-2,6-dinitrotoluene. Trinitrotoluene + 2 NADPH + 2 H+ <=> 4-Hydroxylamino-2,6-dinitrotoluene + 2 NADP+ + H2O (R08014, EC 1.-.-.-). Catalysed by N-ethylmaleimide reductase: HW560_21465.
- Trinitrotoluene => 4-Hydroxylamino-2,6-dinitrotoluene. Trinitrotoluene + 2 NADH + 2 H+ <=> 4-Hydroxylamino-2,6-dinitrotoluene + 2 NAD+ + H2O (R08017, EC 1.-.-.-). Catalysed by N-ethylmaleimide reductase: HW560_21465.
- Trinitrotoluene => 2-Hydroxylamino-4,6-dinitrotoluene. Trinitrotoluene + 2 NADH + 2 H+ <=> 2-Hydroxylamino-4,6-dinitrotoluene + 2 NAD+ + H2O (R08042, EC 1.-.-.-). Catalysed by N-ethylmaleimide reductase: HW560_21465.

The pathway described above: Nitrotoluene degradation - Paenibacillus sp. E222
KEGG pathway pezz00633
Class: Metabolism > Xenobiotics biodegradation and metabolism
